De Novo Triacylglycerol Biosynthesis TG(15:0/22:4(7Z,10Z,13Z,16Z)/20:3(5Z,8Z,11Z)) (SMP0132496)

Organism: Mus musculus
Category: Metabolite Pathway / Metabolic

Reactions among these elements
1. Dihydroxyacetone phosphate + NADH => Glycerol 3-phosphate + NAD; enzyme: Glycerol-3-phosphate dehydrogenase [NAD(+)], cytoplasmic (Gpd1)
2. Pentadecanoyl-CoA + Glycerol 3-phosphate => Coenzyme A + LysoPA(15:0/0:0); enzyme: Glycerol-3-phosphate acyltransferase (Gpam), glycerol-3-phosphate acyltransferase
3. LysoPA(15:0/0:0) + Adrenoyl-CoA => Coenzyme A + PA(15:0/22:4(7Z,10Z,13Z,16Z)); enzyme: 1-Acyl-sn-glycerol-3-phosphate acyltransferase (Agpat2)
4. PA(15:0/22:4(7Z,10Z,13Z,16Z)) + Water => DG(15:0/22:4(7Z,10Z,13Z,16Z)/0:0) + Phosphate; enzyme: Phosphatidate phosphatase (Lpin1)
5. DG(15:0/22:4(7Z,10Z,13Z,16Z)/0:0) + Meadoyl-CoA => TG(15:0/22:4(7Z,10Z,13Z,16Z)/20:3(5Z,8Z,11Z)) + Coenzyme A; enzyme: Diacylglycerol O-acyltransferase

Proteins
Glycerol-3-phosphate dehydrogenase [NAD(+)], cytoplasmic (Gpd1, P13707)

Metabolites
Adrenoyl-CoA; Coenzyme A; DG(15:0/22:4(7Z,10Z,13Z,16Z)/0:0); Dihydroxyacetone phosphate; Glycerol 3-phosphate; Hydrogen Ion; LysoPA(15:0/0:0); Meadoyl-CoA; NAD; NADH; PA(15:0/22:4(7Z,10Z,13Z,16Z)); Pentadecanoyl-CoA; Phosphate; TG(15:0/22:4(7Z,10Z,13Z,16Z)/20:3(5Z,8Z,11Z)); Water

Summary
A triglyceride (TG, triacylglycerol, TAG, or triacylglyceride) is an ester derived from glycerol and three fatty acids. Triglycerides are the main constituents of body fat in humans and other animals, as well as vegetable fat. They are also present in the blood to enable the bidirectional transference of adipose fat and blood glucose from the liver, and are a major component of human skin oils. (Wikipedia) De novo biosynthesis of triglycerides is also known as the phosphatidic acid pathway, and it is mainly associated with the liver and adipose tissue. All membrane-localized enzymes are coloured dark green in the image. First, dihydroxyacetone phosphate (or glycerone phosphate) from glycolysis is used by the cytosolic enzyme glycerol-3-phosphate dehydrogenase [NAD(+)] to synthesize sn-glycerol 3-phosphate. Second, the mitochondrial outer membrane enzyme glycerol-3-phosphate acyltransferase esterifies an acyl-group to the sn-1 position of sn-glycerol 3-phosphate to form 1-acyl-sn-glycerol 3-phosphate (lysophosphatidic acid or LPA). The next three steps are localized to the endoplasmic reticulum membrane. The enzyme 1-acyl-sn-glycerol-3-phosphate acyltransferase converts LPA into phosphatidic acid (1,2-diacyl-sn-glycerol 3-phosphate) by esterifying an acyl-group to the sn-2 position of the glycerol backbone. Next, magnesium-dependent phosphatidate phosphatase catalyzes the conversion of phosphatidic acid into diacylglycerol. Last, the enzyme diacylglycerol O-acyltransferase synthesizes triacylglycerol from diacylglycerol and a fatty acyl-CoA.

References
PMID 3027100, PMID 3755721, PMID 3015943, PMID 1721057, PMID 16682971, PMID 16141072, PMID 9299423, PMID 14656967, PMID 15367102, PMID 11792863, PMID 11138012, PMID 9789033